One subsystem of FSW8-bin-2_model_KBase_model (celawson87/reverseEcology), a genome-scale metabolic model of an organism or community that the file does not name: 7 reactions and 7 genes.
The model file names no subsystems; reactions are grouped by the subsystem or pathway that their identifiers have in BiGG, VMH, KEGG or MetaCyc, so a group may be only a fragment of its pathway.

1. ATP:L-arabinose 1-phosphotransferase, EC 2.7.1.46
   ATP + L-Arabinose <=> ADP + H+ + beta-L-Arabinose 1-phosphate  (cytosol_0)
   Genes: FSW8-bin-2.genome.CDS.2235

2. UDP-N-acetylmuramate:NADP+ oxidoreductase, EC 1.1.1.158, 1.3.1.98
   NADP + UDP-MurNAc <=> NADPH + H+ + UDP-N-acetylglucosamine enolpyruvate  (cytosol_0)
   Genes: FSW8-bin-2.genome.CDS.2578

3. Phosphoenolpyruvate UDP N acetyl D glucosamine 1 carboxyvinyl transferase, EC 2.5.1.7
   UDP-N-acetylglucosamine + Phosphoenolpyruvate <=> Phosphate + UDP-N-acetylglucosamine enolpyruvate  (cytosol_0)
   Genes: FSW8-bin-2.genome.CDS.2012

4. Acetyl-CoA:D-glucosamine-1-phosphate N-acetyltransferase, EC 2.3.1.157
   Acetyl-CoA + D-Glucosamine1-phosphate => CoA + H+ + N-Acetyl-D-glucosamine1-phosphate  (cytosol_0)
   Genes: (FSW8-bin-2.genome.CDS.2438 or FSW8-bin-2.genome.CDS.2591) and (FSW8-bin-2.genome.CDS.2591 or FSW8-bin-2.genome.CDS.2438)

5. UTP:N-acetyl-alpha-D-glucosamine-1-phosphate uridylyltransferase, EC 2.7.7.23
   UTP + N-Acetyl-D-glucosamine1-phosphate <=> PPi + UDP-N-acetylglucosamine  (cytosol_0)
   Genes: (FSW8-bin-2.genome.CDS.2438 or FSW8-bin-2.genome.CDS.2591) and (FSW8-bin-2.genome.CDS.2438 or FSW8-bin-2.genome.CDS.2591)

6. UDP-N-acetyl-D-glucosamine 4-epimerase, EC 5.1.3.2, 5.1.3.7
   UDP-N-acetylglucosamine <=> UDP-N-acetyl-D-galactosamine  (cytosol_0)
   Genes: FSW8-bin-2.genome.CDS.1488

7. D-Glucosamine 1-phosphate 1,6-phosphomutase, EC 5.4.2.10
   D-Glucosamine1-phosphate <=> D-Glucosamine phosphate  (cytosol_0)
   Genes: FSW8-bin-2.genome.CDS.2526

Genes: FSW8-bin-2.genome.CDS.2235, FSW8-bin-2.genome.CDS.1488, FSW8-bin-2.genome.CDS.2578, FSW8-bin-2.genome.CDS.2012, FSW8-bin-2.genome.CDS.2438, FSW8-bin-2.genome.CDS.2591, FSW8-bin-2.genome.CDS.2526

Subsystem: Amino sugar and nucleotide sugar metabolism